Chang2011_MetabolicNetworkReconstruction_ChlamydomonasReinhardtii (WiFuchs/cvmax): Methionine metabolism
Organism: Chlamydomonas reinhardtii
27 reactions and 23 genes.

1. adenosylhomocysteinase
   S-Adenosyl-L-homocysteine + H2O ⇌ Adenosine + L-Homocysteine  (cytosol)
   Genes: CRv4_Au5.s3.g11226.t1

2. adenosylhomocysteinase, mitochondria, EC 3.3.1.1
   S-Adenosyl-L-homocysteine + H2O ⇌ Adenosine + L-Homocysteine  (mitochondria)
   Genes: CRv4_Au5.s3.g11226.t1

3. 5-methyltetrahydropteroyltriglutamate---homocysteine S-methyltransferase, EC 2.1.1.14
   H+ + L-Homocysteine + 5-Methyltetrahydropteroyltri-L-glutamate → Tetrahydropteroyltri-L-glutamate + L-Methionine  (mitochondria)
   Genes: CRv4_Au5.s3.g10761.t1

4. methionine adenosyltransferase, mitochondria, EC 2.5.1.6
   ATP + H2O + L-Methionine → S-Adenosyl-L-methionine + H+ + Phosphate + Diphosphate  (mitochondria)
   Genes: CRv4_Au5.s6.g12399.t1

5. O-acetyl-L-homoserine acetate-lyase, EC 2.5.1.49
   O-Acetyl-L-homoserine + Reduced thioredoxin + Thiosulfate → Acetate + H+ + L-Homocysteine + HSO3- + Oxidized thioredoxin  (chloroplast)
   Genes: (CRv4_Au5.s60.g12367.t1 and CRv4_Au5.s10.g563.t1) or (CRv4_Au5.s60.g12367.t1 and CRv4_Au5.s14.g5492.t1) or (CRv4_Au5.s60.g12367.t1 and CRv4_Au5.s5.g12205.t1) or (CRv4_Au5.s60.g12367.t1 and CRv4_Au5.s5.g12205.t2) or (CRv4_Au5.s60.g12367.t1 and CRv4_Au5.s23.g9860.t1)

6. O-acetyl-L-homoserine:hydrogen sulfide S-(3-amino-3-carboxypropyl)transferase, EC 2.5.1.49
   O-Acetyl-L-homoserine + Hydrogen sulfide → Acetate + L-Homocysteine  (chloroplast)
   Genes: CRv4_Au5.s60.g12367.t1

7. O-Acetyl-L-homoserine succinate-lyase, EC 2.5.1.48
   O-Acetyl-L-homoserine + L-Cysteine → Acetate + L-Cystathionine + H+  (chloroplast)
   Genes: CRv4_Au5.s60.g12367.t1

8. cystathionine beta-lyase, EC 4.4.1.8
   L-Cystathionine + H2O → L-Homocysteine + Ammonium + Pyruvate  (chloroplast)
   Genes: CRv4_Au5.s16.g6444.t1

9. cystathione synthase, EC 4.2.1.22
   L-Cysteine + O-Phospho-L-homoserine → L-Cystathionine + Phosphate  (chloroplast)
   Genes: CRv4_Au5.s60.g12367.t1

10. DNA (cytosine-5-)-methyltransferase, EC 2.1.1.37
   S-Adenosyl-L-methionine + DNA cytosine → S-Adenosyl-L-homocysteine + DNA 5-methylcytosine + H+  (nucleus)
   Genes: CRv4_Au5.s10.g868.t1 or CRv4_Au5.s12.g2771.t1

11. S-adenosylmethioninamine:putrescine 3-aminopropyltransferase, mitochondria, EC 2.5.1.16
   S-Adenosylmethioninamine + Putrescine → 5-Methylthioadenosine + H+ + Spermidine  (mitochondria)
   Genes: CRv4_Au5.s12.g4232.t1

12. acireductone dioxygenase, EC 1.13.11.54
   1,2-Dihydroxy-5-(methylthio)pent-1-en-3-one + O2 → 2-Keto-4-methylthiobutyric acid + Formate + H+  (cytosol)
   Genes: CRv4_Au5.s12.g3921.t1

13. methionine-oxoglutarate transaminase
   2-Keto-4-methylthiobutyric acid + L-Glutamate → 2-Oxoglutarate + L-Methionine  (cytosol)

14. methionine adenosyltransferase
   ATP + H2O + L-Methionine → S-Adenosyl-L-methionine + Phosphate + Diphosphate  (cytosol)
   Genes: CRv4_Au5.s6.g12399.t1

15. 1-aminocyclopropane-1-carboxylate synthase, EC 4.4.1.14
   S-Adenosyl-L-methionine → 1-Aminocyclopropane-1-carboxylate + 5-Methylthioadenosine + H+  (cytosol)
   Genes: CRv4_Au5.s6.g13524.t1

16. S-methyl-5'-thioadenosine phosphorylase
   5-Methylthioadenosine + Phosphate → 5-Methylthio-5-deoxy-D-ribose 1-phosphate + Adenine  (cytosol)
   Genes: CRv4_Au5.s8.g14731.t1

17. S-methyl-5-thioribose-1-phosphate isomerase
   5-Methylthio-5-deoxy-D-ribose 1-phosphate → 5-Methylthio-5-deoxy-D-ribulose 1-phosphate  (cytosol)
   Genes: CRv4_Au5.s1.g2380.t1 or CRv4_Au5.s16.g6522.t1

18. S-Methyl-5-thio-D-ribulose-1-phosphate hydro-lyase
   5-Methylthio-5-deoxy-D-ribulose 1-phosphate ⇌ 2,3-diketo-5-methylthio-1-phosphopentane + H2O  (cytosol)

19. acireductone synthase, EC 3.1.3.77, 5.3.2.5
   2,3-diketo-5-methylthio-1-phosphopentane → 2-Hydroxy-3-keto-5-methylthiopentenyl-1-phosphate + H+  (cytosol)

20. acireductone synthase, phosphate forming
   2-Hydroxy-3-keto-5-methylthiopentenyl-1-phosphate + H2O → 1,2-Dihydroxy-5-(methylthio)pent-1-en-3-one + Phosphate  (cytosol)

21. acireductone dioxygenase, CO forming
   1,2-Dihydroxy-5-(methylthio)pent-1-en-3-one + O2 → 3-(Methylthio)propionic acid + Carbon monoxide + Formate + H+  (cytosol)
   Genes: CRv4_Au5.s12.g3921.t1

22. methylthioadenosine nucleosidase - adenosylhomocysteine nucleosidase, EC 3.2.2.16, 3.2.2.9
   5-Methylthioadenosine + H2O → 5-Methylthio-D-ribose + Adenine  (cytosol)
   Genes: CRv4_Au5.s3.g10405.t1

23. S-methyl-5-thioribose kinase
   5-Methylthio-D-ribose + ATP → 5-Methylthio-5-deoxy-D-ribose 1-phosphate + ADP + H+  (cytosol)
   Genes: CRv4_Au5.s16.g6522.t1

24. S-adenosyl-L-methionine carboxy-lyase
   S-Adenosyl-L-methionine + H+ → S-Adenosylmethioninamine + CO2  (cytosol)
   Genes: CRv4_Au5.s3.g11259.t1

25. S-adenosylmethioninamine:putrescine 3-aminopropyltransferase
   S-Adenosylmethioninamine + Putrescine → 5-Methylthioadenosine + H+ + Spermidine  (cytosol)
   Genes: CRv4_Au5.s12.g4232.t1

26. methionine---tRNA ligase
   ATP + L-Methionine + tRNA(Met) → AMP + L-Methionyl-tRNA (Met) + Diphosphate  (cytosol)
   Genes: CRv4_Au5.s12.g2822.t1 or CRv4_Au5.s2.g8562.t1

27. methionyl-tRNA formyltransferase
   10-Formyltetrahydrofolate + L-Methionyl-tRNA (Met) → N-Formylmethionyl-tRNA + H+ + 5,6,7,8-Tetrahydrofolate  (cytosol)
   Genes: CRv4_Au5.s12.g4273.t1